iANid1221 (ZenglerLab/AspergillusGEM): Glycerophospholipid Metabolism (part 2 of 2)
Organism: an organism or community that the file does not name
170 reactions and 75 genes.

91. betaine lipid synthase (3-amino-3-carboxypropyltransferase) (18:1(11Z)/18:1(9Z))
   S-Adenosyl-L-methionine + 1,2-Diacyl-sn-glycerol (1-(11Z)-octadecenoyl,2-(9Z)-octadecenoyl, 18:1(11Z)/18:1(9Z)) => 5-Methylthioadenosine + H+ + diacylglycerolhomoserine (18:1(11Z)/18:1(9Z))  (_c)
   Genes: ANIA_08872

92. betaine lipid synthase (trimethylase) (18:1(11Z)/18:1(9Z))
   3 S-Adenosyl-L-methionine + diacylglycerolhomoserine (18:1(11Z)/18:1(9Z)) => 3 S-Adenosyl-L-homocysteine + 3 H+ + diacylglyceryl-N,N,N-trimethylhomoserine (18:1(11Z)/18:1(9Z))  (_c)

93. oleate desaturase (18:1(11Z)/18:2(9Z,12Z)) (DGTS)
   2 H+ + O2 + 2 Reduced ferredoxin + diacylglyceryl-N,N,N-trimethylhomoserine (18:1(11Z)/18:1(9Z)) => 2 H2O + 2 Oxidized ferredoxin + diacylglyceryl-N,N,N-trimethylhomoserine (18:1(11Z)/18:2(9Z,12Z))  (_c)
   Genes: ANIA_04567 or ANIA_10297

94. delta5 desaturase (18:1(11Z)/18:3(5Z,9Z,12Z)) (DGTS)
   2 H+ + O2 + 2 Reduced ferredoxin + diacylglyceryl-N,N,N-trimethylhomoserine (18:1(11Z)/18:2(9Z,12Z)) => 2 H2O + 2 Oxidized ferredoxin + diacylglyceryl-N,N,N-trimethylhomoserine (18:1(11Z)/18:3(5Z,9Z,12Z))  (_c)
   Genes: ANIA_04567 or ANIA_10297

95. linoleate desaturase (18:1(11Z)/18:4(5Z,9Z,12Z,15Z)) (DGTS)
   2 H+ + O2 + 2 Reduced ferredoxin + diacylglyceryl-N,N,N-trimethylhomoserine (18:1(11Z)/18:3(5Z,9Z,12Z)) => 2 H2O + 2 Oxidized ferredoxin + diacylglyceryl-N,N,N-trimethylhomoserine (18:1(11Z)/18:4(5Z,9Z,12Z,15Z))  (_c)
   Genes: ANIA_04567 or ANIA_10297

96. 1,2-diacyl-sn-glycerol acylhydrolase (18:1(11Z)/18:1(9Z))
   H2O + 1,2-Diacyl-sn-glycerol (1-(11Z)-octadecenoyl,2-(9Z)-octadecenoyl, 18:1(11Z)/18:1(9Z)) => H+ + octadecenoate (18:1(9Z)) + 1-monoacylglycerol (18:1(11Z))  (_c)
   Genes: ANIA_01131

97. acyl-CoA: diacylglycerol acyltransferase (18:1(11Z))
   (11Z)-octadecenoyl-coa + 1,2-Diacyl-sn-glycerol (1-(9Z)-octadecenoyl,2-(11Z)-octadecenoyl, 18:1(9Z)/18:1(11Z)) => Coenzyme A + Triacylglycerol (18:1(9Z)/18:1(11Z)/18:1(11Z))  (_c)
   Genes: ANIA_105632 or ANIA_06141 or ANIA_01571

98. triacylglycerol acylhydrolase (18:1(9Z)/18:1(11Z)/18:1(11Z))
   H2O + Triacylglycerol (18:1(9Z)/18:1(11Z)/18:1(11Z)) => H+ + Octadecenoate (n-C18:1) + 1,2-Diacyl-sn-glycerol (1-(9Z)-octadecenoyl,2-(11Z)-octadecenoyl, 18:1(9Z)/18:1(11Z))  (_c)
   Genes: ANIA_08627

99. acyl-CoA: diacylglycerol acyltransferase (16:0)
   Palmitoyl-CoA (n-C16:0CoA) + 1,2-Diacyl-sn-glycerol (1-(9Z)-octadecenoyl,2-(11Z)-octadecenoyl, 18:1(9Z)/18:1(11Z)) => Coenzyme A + Triacylglycerol (18:1(9Z)/18:1(11Z)/16:0)  (_c)
   Genes: ANIA_105632 or ANIA_06141 or ANIA_01571

100. triacylglycerol acylhydrolase (18:1(9Z)/18:1(11Z)/16:0)
   H2O + Triacylglycerol (18:1(9Z)/18:1(11Z)/16:0) => H+ + Hexadecanoate (n-C16:0) + 1,2-Diacyl-sn-glycerol (1-(9Z)-octadecenoyl,2-(11Z)-octadecenoyl, 18:1(9Z)/18:1(11Z))  (_c)
   Genes: ANIA_08627

101. acyl-CoA: diacylglycerol acyltransferase (18:0)
   octadecanoyl-coa + 1,2-Diacyl-sn-glycerol (1-(9Z)-octadecenoyl,2-(11Z)-octadecenoyl, 18:1(9Z)/18:1(11Z)) => Coenzyme A + Triacylglycerol (18:1(9Z)/18:1(11Z)/18:0)  (_c)
   Genes: ANIA_105632 or ANIA_06141 or ANIA_01571

102. triacylglycerol acylhydrolase (18:1(9Z)/18:1(11Z)/18:0)
   H2O + Triacylglycerol (18:1(9Z)/18:1(11Z)/18:0) => H+ + Octadecanoate (n-C18:0) + 1,2-Diacyl-sn-glycerol (1-(9Z)-octadecenoyl,2-(11Z)-octadecenoyl, 18:1(9Z)/18:1(11Z))  (_c)
   Genes: ANIA_08627

103. acyl-CoA: diacylglycerol acyltransferase (18:1(9Z))
   (9Z)-octadecenoyl-coa + 1,2-Diacyl-sn-glycerol (1-(9Z)-octadecenoyl,2-(11Z)-octadecenoyl, 18:1(9Z)/18:1(11Z)) => Coenzyme A + Triacylglycerol (18:1(9Z)/18:1(11Z)/18:1(9Z))  (_c)
   Genes: ANIA_105632 or ANIA_06141 or ANIA_01571

104. triacylglycerol acylhydrolase (18:1(9Z)/18:1(11Z)/18:1(9Z))
   H2O + Triacylglycerol (18:1(9Z)/18:1(11Z)/18:1(9Z)) => H+ + 1,2-Diacyl-sn-glycerol (1-(9Z)-octadecenoyl,2-(11Z)-octadecenoyl, 18:1(9Z)/18:1(11Z)) + octadecenoate (18:1(9Z))  (_c)
   Genes: ANIA_08627

105. acyl-CoA: diacylglycerol acyltransferase (18:3(5Z,9Z,12Z))
   pinolenyl-coa + 1,2-Diacyl-sn-glycerol (1-(9Z)-octadecenoyl,2-(11Z)-octadecenoyl, 18:1(9Z)/18:1(11Z)) => Coenzyme A + Triacylglycerol (18:1(9Z)/18:1(11Z)/18:3(5Z,9Z,12Z))  (_c)
   Genes: ANIA_105632 or ANIA_06141 or ANIA_01571

106. triacylglycerol acylhydrolase (18:1(9Z)/18:1(11Z)/18:3(5Z,9Z,12Z))
   H2O + Triacylglycerol (18:1(9Z)/18:1(11Z)/18:3(5Z,9Z,12Z)) => H+ + 1,2-Diacyl-sn-glycerol (1-(9Z)-octadecenoyl,2-(11Z)-octadecenoyl, 18:1(9Z)/18:1(11Z)) + pinolenic acid (18:3(5Z,9Z,12Z))  (_c)
   Genes: ANIA_08627

107. acyl-CoA: diacylglycerol acyltransferase (18:4(5Z,9Z,12Z,15Z))
   coniferonyl-coa + 1,2-Diacyl-sn-glycerol (1-(9Z)-octadecenoyl,2-(11Z)-octadecenoyl, 18:1(9Z)/18:1(11Z)) => Coenzyme A + Triacylglycerol (18:1(9Z)/18:1(11Z)/18:4(5Z,9Z,12Z,15Z))  (_c)
   Genes: ANIA_105632 or ANIA_06141 or ANIA_01571

108. triacylglycerol acylhydrolase (18:1(9Z)/18:1(11Z)/18:4(5Z,9Z,12Z,15Z))
   H2O + Triacylglycerol (18:1(9Z)/18:1(11Z)/18:4(5Z,9Z,12Z,15Z)) => 1,2-Diacyl-sn-glycerol (1-(9Z)-octadecenoyl,2-(11Z)-octadecenoyl, 18:1(9Z)/18:1(11Z)) + coniferonic acid (18:4(5Z,9Z,12Z,15Z))  (_c)
   Genes: ANIA_08627

109. betaine lipid synthase (3-amino-3-carboxypropyltransferase) (18:1(9Z)/18:1(11Z))
   S-Adenosyl-L-methionine + 1,2-Diacyl-sn-glycerol (1-(9Z)-octadecenoyl,2-(11Z)-octadecenoyl, 18:1(9Z)/18:1(11Z)) => 5-Methylthioadenosine + H+ + diacylglycerolhomoserine (18:1(9Z)/18:1(11Z))  (_c)
   Genes: ANIA_08872

110. betaine lipid synthase (trimethylase) (18:1(9Z)/18:1(11Z))
   3 S-Adenosyl-L-methionine + diacylglycerolhomoserine (18:1(9Z)/18:1(11Z)) => 3 S-Adenosyl-L-homocysteine + 3 H+ + diacylglyceryl-N,N,N-trimethylhomoserine (18:1(9Z)/18:1(11Z))  (_c)

111. oleate desaturase (18:2(9Z,12Z)/18:1(11Z))
   2 H+ + O2 + 2 Reduced ferredoxin + diacylglyceryl-N,N,N-trimethylhomoserine (18:1(9Z)/18:1(11Z)) => 2 H2O + 2 Oxidized ferredoxin + diacylglyceryl-N,N,N-trimethylhomoserine (18:2(9Z,12Z)/18:1(11Z))  (_c)
   Genes: ANIA_04567 or ANIA_10297

112. linoleate desaturase (18:3(9Z,12Z,15Z)/18:1(11Z))
   2 H+ + O2 + 2 Reduced ferredoxin + diacylglyceryl-N,N,N-trimethylhomoserine (18:2(9Z,12Z)/18:1(11Z)) => 2 H2O + 2 Oxidized ferredoxin + diacylglyceryl-N,N,N-trimethylhomoserine (18:3(9Z,12Z,15Z)/18:1(11Z))  (_c)
   Genes: ANIA_04567 or ANIA_10297

113. 1,2-diacyl-sn-glycerol acylhydrolase (18:1(9Z)/18:1(11Z))
   H2O + 1,2-Diacyl-sn-glycerol (1-(9Z)-octadecenoyl,2-(11Z)-octadecenoyl, 18:1(9Z)/18:1(11Z)) => H+ + Octadecenoate (n-C18:1) + 1-monoacylglycerol (18:1(9Z))  (_c)
   Genes: ANIA_01131

114. 1-acylglycerol acylhydrolase (18:1(9Z))
   H2O + 1-monoacylglycerol (18:1(9Z)) => Glycerol + H+ + octadecenoate (18:1(9Z))  (_c)
   Genes: ANIA_07407 or ANIA_06101

115. acyl-CoA: diacylglycerol acyltransferase (18:1(11Z))
   (11Z)-octadecenoyl-coa + 1,2-Diacyl-sn-glycerol (1,2-di-(9Z)-octadecenoyl, 18:1(9Z)/18:1(9Z)) => Coenzyme A + Triacylglycerol (18:1(9Z)/18:1(9Z)/18:1(11Z))  (_c)
   Genes: ANIA_105632 or ANIA_06141 or ANIA_01571

116. triacylglycerol acylhydrolase (18:1(9Z)/18:1(9Z)/18:1(11Z))
   H2O + Triacylglycerol (18:1(9Z)/18:1(9Z)/18:1(11Z)) => H+ + Octadecenoate (n-C18:1) + 1,2-Diacyl-sn-glycerol (1,2-di-(9Z)-octadecenoyl, 18:1(9Z)/18:1(9Z))  (_c)
   Genes: ANIA_08627

117. acyl-CoA: diacylglycerol acyltransferase (16:0)
   Palmitoyl-CoA (n-C16:0CoA) + 1,2-Diacyl-sn-glycerol (1,2-di-(9Z)-octadecenoyl, 18:1(9Z)/18:1(9Z)) => Coenzyme A + Triacylglycerol (18:1(9Z)/18:1(9Z)/16:0)  (_c)
   Genes: ANIA_105632 or ANIA_06141 or ANIA_01571

118. triacylglycerol acylhydrolase (18:1(9Z)/18:1(9Z)/16:0)
   H2O + Triacylglycerol (18:1(9Z)/18:1(9Z)/16:0) => H+ + Hexadecanoate (n-C16:0) + 1,2-Diacyl-sn-glycerol (1,2-di-(9Z)-octadecenoyl, 18:1(9Z)/18:1(9Z))  (_c)
   Genes: ANIA_08627

119. acyl-CoA: diacylglycerol acyltransferase (18:0)
   octadecanoyl-coa + 1,2-Diacyl-sn-glycerol (1,2-di-(9Z)-octadecenoyl, 18:1(9Z)/18:1(9Z)) => Coenzyme A + Triacylglycerol (18:1(9Z)/18:1(9Z)/18:0)  (_c)
   Genes: ANIA_105632 or ANIA_06141 or ANIA_01571

120. triacylglycerol acylhydrolase (18:1(9Z)/18:1(9Z)/18:0)
   H2O + Triacylglycerol (18:1(9Z)/18:1(9Z)/18:0) => H+ + Octadecanoate (n-C18:0) + 1,2-Diacyl-sn-glycerol (1,2-di-(9Z)-octadecenoyl, 18:1(9Z)/18:1(9Z))  (_c)
   Genes: ANIA_08627

121. acyl-CoA: diacylglycerol acyltransferase (18:1(9Z))
   (9Z)-octadecenoyl-coa + 1,2-Diacyl-sn-glycerol (1,2-di-(9Z)-octadecenoyl, 18:1(9Z)/18:1(9Z)) => Coenzyme A + Triacylglycerol (18:1(9Z)/18:1(9Z)/18:1(9Z))  (_c)
   Genes: ANIA_105632 or ANIA_06141 or ANIA_01571

122. triacylglycerol acylhydrolase (18:1(9Z)/18:1(9Z)/18:1(9Z))
   H2O + Triacylglycerol (18:1(9Z)/18:1(9Z)/18:1(9Z)) => H+ + 1,2-Diacyl-sn-glycerol (1,2-di-(9Z)-octadecenoyl, 18:1(9Z)/18:1(9Z)) + octadecenoate (18:1(9Z))  (_c)
   Genes: ANIA_08627

123. acyl-CoA: diacylglycerol acyltransferase (18:3(5Z,9Z,12Z))
   pinolenyl-coa + 1,2-Diacyl-sn-glycerol (1,2-di-(9Z)-octadecenoyl, 18:1(9Z)/18:1(9Z)) => Coenzyme A + Triacylglycerol (18:1(9Z)/18:1(9Z)/18:3(5Z,9Z,12Z))  (_c)
   Genes: ANIA_105632 or ANIA_06141 or ANIA_01571

124. triacylglycerol acylhydrolase (18:1(9Z)/18:1(9Z)/18:3(5Z,9Z,12Z))
   H2O + Triacylglycerol (18:1(9Z)/18:1(9Z)/18:3(5Z,9Z,12Z)) => H+ + 1,2-Diacyl-sn-glycerol (1,2-di-(9Z)-octadecenoyl, 18:1(9Z)/18:1(9Z)) + pinolenic acid (18:3(5Z,9Z,12Z))  (_c)
   Genes: ANIA_08627

125. acyl-CoA: diacylglycerol acyltransferase (18:4(5Z,9Z,12Z,15Z))
   coniferonyl-coa + 1,2-Diacyl-sn-glycerol (1,2-di-(9Z)-octadecenoyl, 18:1(9Z)/18:1(9Z)) => Coenzyme A + Triacylglycerol (18:1(9Z)/18:1(9Z)/18:4(5Z,9Z,12Z,15Z))  (_c)
   Genes: ANIA_105632 or ANIA_06141 or ANIA_01571

126. triacylglycerol acylhydrolase (18:1(9Z)/18:1(9Z)/18:4(5Z,9Z,12Z,15Z))
   H2O + Triacylglycerol (18:1(9Z)/18:1(9Z)/18:4(5Z,9Z,12Z,15Z)) => 1,2-Diacyl-sn-glycerol (1,2-di-(9Z)-octadecenoyl, 18:1(9Z)/18:1(9Z)) + coniferonic acid (18:4(5Z,9Z,12Z,15Z))  (_c)
   Genes: ANIA_08627

127. betaine lipid synthase (3-amino-3-carboxypropyltransferase) (18:1(9Z)/18:1(9Z))
   S-Adenosyl-L-methionine + 1,2-Diacyl-sn-glycerol (1,2-di-(9Z)-octadecenoyl, 18:1(9Z)/18:1(9Z)) => 5-Methylthioadenosine + H+ + diacylglycerolhomoserine (18:1(9Z)/18:1(9Z))  (_c)
   Genes: ANIA_08872

128. betaine lipid synthase (trimethylase) (18:1(9Z)/18:1(9Z))
   3 S-Adenosyl-L-methionine + diacylglycerolhomoserine (18:1(9Z)/18:1(9Z)) => 3 S-Adenosyl-L-homocysteine + 3 H+ + diacylglyceryl-N,N,N-trimethylhomoserine (18:1(9Z)/18:1(9Z))  (_c)

129. oleate desaturase (18:1(9Z)/18:2(9Z,12Z)) (DGTS)
   2 H+ + O2 + 2 Reduced ferredoxin + diacylglyceryl-N,N,N-trimethylhomoserine (18:1(9Z)/18:1(9Z)) => 2 H2O + 2 Oxidized ferredoxin + diacylglyceryl-N,N,N-trimethylhomoserine (18:1(9Z)/18:2(9Z,12Z))  (_c)
   Genes: ANIA_04567 or ANIA_10297

130. delta5 desaturase (18:1(9Z)/18:3(5Z,9Z,12Z)) (DGTS)
   2 H+ + O2 + 2 Reduced ferredoxin + diacylglyceryl-N,N,N-trimethylhomoserine (18:1(9Z)/18:2(9Z,12Z)) => 2 H2O + 2 Oxidized ferredoxin + diacylglyceryl-N,N,N-trimethylhomoserine (18:1(9Z)/18:3(5Z,9Z,12Z))  (_c)
   Genes: ANIA_04567 or ANIA_10297

131. linoleate desaturase (18:1(9Z)/18:4(5Z,9Z,12Z,15Z)) (DGTS)
   2 H+ + O2 + 2 Reduced ferredoxin + diacylglyceryl-N,N,N-trimethylhomoserine (18:1(9Z)/18:3(5Z,9Z,12Z)) => 2 H2O + 2 Oxidized ferredoxin + diacylglyceryl-N,N,N-trimethylhomoserine (18:1(9Z)/18:4(5Z,9Z,12Z,15Z))  (_c)
   Genes: ANIA_04567 or ANIA_10297

132. linoleate desaturase (18:2(9Z,12Z)/18:4(5Z,9Z,12Z,15Z))
   2 H+ + O2 + 2 Reduced ferredoxin + diacylglyceryl-N,N,N-trimethylhomoserine (18:1(9Z)/18:4(5Z,9Z,12Z,15Z)) => 2 H2O + 2 Oxidized ferredoxin + diacylglyceryl-N,N,N-trimethylhomoserine (18:2(9Z,12Z)/18:4(5Z,9Z,12Z,15Z))  (_c)
   Genes: ANIA_04567 or ANIA_10297

133. linoleate desaturase (18:3(9Z,12Z,15Z)/18:4(5Z,9Z,12Z,15Z))
   2 H+ + O2 + 2 Reduced ferredoxin + diacylglyceryl-N,N,N-trimethylhomoserine (18:2(9Z,12Z)/18:4(5Z,9Z,12Z,15Z)) => 2 H2O + 2 Oxidized ferredoxin + diacylglyceryl-N,N,N-trimethylhomoserine (18:3(9Z,12Z,15Z)/18:4(5Z,9Z,12Z,15Z))  (_c)
   Genes: ANIA_04567 or ANIA_10297

134. oleate desaturase (18:2(9Z,12Z)/18:3(5Z,9Z,12Z)) (DGTS)
   2 H+ + O2 + 2 Reduced ferredoxin + diacylglyceryl-N,N,N-trimethylhomoserine (18:1(9Z)/18:3(5Z,9Z,12Z)) => 2 H2O + 2 Oxidized ferredoxin + diacylglyceryl-N,N,N-trimethylhomoserine (18:2(9Z,12Z)/18:3(5Z,9Z,12Z))  (_c)
   Genes: ANIA_04567 or ANIA_10297

135. oleate desaturase (18:2(9Z,12Z)/18:4(5Z,9Z,12Z,15Z))
   2 H+ + O2 + 2 Reduced ferredoxin + diacylglyceryl-N,N,N-trimethylhomoserine (18:2(9Z,12Z)/18:3(5Z,9Z,12Z)) => 2 H2O + 2 Oxidized ferredoxin + diacylglyceryl-N,N,N-trimethylhomoserine (18:2(9Z,12Z)/18:4(5Z,9Z,12Z,15Z))  (_c)
   Genes: ANIA_04567 or ANIA_10297

136. linoleate desaturase (18:3(9Z,12Z,15Z)/18:3(5Z,9Z,12Z))
   2 H+ + O2 + 2 Reduced ferredoxin + diacylglyceryl-N,N,N-trimethylhomoserine (18:2(9Z,12Z)/18:3(5Z,9Z,12Z)) => 2 H2O + 2 Oxidized ferredoxin + diacylglyceryl-N,N,N-trimethylhomoserine (18:3(9Z,12Z,15Z)/18:3(5Z,9Z,12Z))  (_c)
   Genes: ANIA_04567 or ANIA_10297

137. linoleate desaturase (18:3(9Z,12Z,15Z)/18:4(5Z,9Z,12Z,15Z))
   2 H+ + O2 + 2 Reduced ferredoxin + diacylglyceryl-N,N,N-trimethylhomoserine (18:3(9Z,12Z,15Z)/18:3(5Z,9Z,12Z)) => 2 H2O + 2 Oxidized ferredoxin + diacylglyceryl-N,N,N-trimethylhomoserine (18:3(9Z,12Z,15Z)/18:4(5Z,9Z,12Z,15Z))  (_c)
   Genes: ANIA_04567 or ANIA_10297

138. oleate desaturase (18:2(9Z,12Z)/18:2(9Z,12Z))
   2 H+ + O2 + 2 Reduced ferredoxin + diacylglyceryl-N,N,N-trimethylhomoserine (18:1(9Z)/18:2(9Z,12Z)) => 2 H2O + 2 Oxidized ferredoxin + diacylglyceryl-N,N,N-trimethylhomoserine (18:2(9Z,12Z)/18:2(9Z,12Z))  (_c)
   Genes: ANIA_04567 or ANIA_10297

139. delta5 desaturase (18:2(9Z,12Z)/18:3(5Z,9Z,12Z))
   2 H+ + O2 + 2 Reduced ferredoxin + diacylglyceryl-N,N,N-trimethylhomoserine (18:2(9Z,12Z)/18:2(9Z,12Z)) => 2 H2O + 2 Oxidized ferredoxin + diacylglyceryl-N,N,N-trimethylhomoserine (18:2(9Z,12Z)/18:3(5Z,9Z,12Z))  (_c)
   Genes: ANIA_04567 or ANIA_10297

140. oleate desaturase (18:2(9Z,12Z)/18:1(9Z))
   2 H+ + O2 + 2 Reduced ferredoxin + diacylglyceryl-N,N,N-trimethylhomoserine (18:1(9Z)/18:1(9Z)) => 2 H2O + 2 Oxidized ferredoxin + diacylglyceryl-N,N,N-trimethylhomoserine (18:2(9Z,12Z)/18:1(9Z))  (_c)
   Genes: ANIA_04567 or ANIA_10297

141. oleate desaturase (18:2(9Z,12Z)/18:2(9Z,12Z))
   2 H+ + O2 + 2 Reduced ferredoxin + diacylglyceryl-N,N,N-trimethylhomoserine (18:2(9Z,12Z)/18:1(9Z)) => 2 H2O + 2 Oxidized ferredoxin + diacylglyceryl-N,N,N-trimethylhomoserine (18:2(9Z,12Z)/18:2(9Z,12Z))  (_c)
   Genes: ANIA_04567 or ANIA_10297

142. linoleate desaturase (18:3(9Z,12Z,15Z)/18:1(9Z))
   2 H+ + O2 + 2 Reduced ferredoxin + diacylglyceryl-N,N,N-trimethylhomoserine (18:2(9Z,12Z)/18:1(9Z)) => 2 H2O + 2 Oxidized ferredoxin + diacylglyceryl-N,N,N-trimethylhomoserine (18:3(9Z,12Z,15Z)/18:1(9Z))  (_c)
   Genes: ANIA_04567 or ANIA_10297

143. 1,2-diacyl-sn-glycerol acylhydrolase (18:1(9Z)/18:1(9Z))
   H2O + 1,2-Diacyl-sn-glycerol (1,2-di-(9Z)-octadecenoyl, 18:1(9Z)/18:1(9Z)) => H+ + octadecenoate (18:1(9Z)) + 1-monoacylglycerol (18:1(9Z))  (_c)
   Genes: ANIA_01131

144. Phospholipase B  phosphatidylcholine   yeast specific  extracellular
   H2O + 0.005 Phosphatidylcholine yeast specific => 0.02 Decanoate (n-C10:0) + 0.06 Dodecanoate (n-C12:0) + 0.5 Sn-Glycero-3-phosphocholine + H+ + 0.27 Hexadecanoate (n-C16:0) + 0.17 Hexadecenoate (n-C16:1) + 0.05 Octadecanoate (n-C18:0) + 0.24 Octadecenoate (n-C18:1) + 0.1 Tetradecanoate (n-C14:0) + 0.09 Octadecadienoate n C182  (_e)
   Genes: ANIA_08658 or ANIA_10181

145. Phospholipase D  yeast specific
   H2O + 0.01 Phosphatidylcholine yeast specific => Choline + H+ + 0.01 Phosphatidate yeast specific  (_c)
   Genes: ANIA_045633 or ANIA_07585 or ANIA_07991 or ANIA_06270 or ANIA_11346

146. oleate desaturase (2'-18:4(5Z,9Z,12Z,15Z)/18:2(9Z,12Z)/16:0)
   2 H+ + O2 + 2'-O-all-cis-5,9,12,15-octadecatetraenoyl-sulfoquinovosyldiacylglycerol (2'-18:4(5,9,12,15)/18:1(9Z)/16:0) + 2 Reduced ferredoxin => 2 H2O + 2'-O-all-cis-5,9,12,15-octadecatetraenoyl-sulfoquinovosyldiacylglycerol (2'-18:4(5,9,12,15)/18:2(9Z,12Z)/16:0) + 2 Oxidized ferredoxin  (_c)
   Genes: ANIA_04567 or ANIA_10297

147. linoleate desaturase (2'-18:4(5Z,9Z,12Z,15Z)/18:3(9Z,12Z,15Z)/16:0)
   2 H+ + O2 + 2'-O-all-cis-5,9,12,15-octadecatetraenoyl-sulfoquinovosyldiacylglycerol (2'-18:4(5,9,12,15)/18:2(9Z,12Z)/16:0) + 2 Reduced ferredoxin => 2 H2O + 2 Oxidized ferredoxin + 2'-O-all-cis-5,9,12,15-octadecatetraenoyl-sulfoquinovosyldiacylglycerol (2'-18:4(5,9,12,15)/18:3(9Z,12Z,15Z)/16:0)  (_c)
   Genes: ANIA_04567 or ANIA_10297

148. oleate desaturase (2'-18:3(5Z,9Z,12Z)/18:2(9Z,12Z)/16:0)
   2 H+ + O2 + 2 Reduced ferredoxin + 2'-O-all-cis-5,9,12-octadecatrienoyl-sulfoquinovosyldiacylglycerol (2'-18:3(5,9,12)/18:1(9Z)/16:0) => 2 H2O + 2 Oxidized ferredoxin + 2'-O-all-cis-5,9,12-octadecatrienoyl-sulfoquinovosyldiacylglycerol (2'-18:3(5,9,12)/18:2(9Z,12Z)/16:0)  (_c)
   Genes: ANIA_04567 or ANIA_10297

149. linoleate desaturase (2'-18:3(5Z,9Z,12Z)/18:3(9Z,12Z,15Z)/16:0)
   2 H+ + O2 + 2 Reduced ferredoxin + 2'-O-all-cis-5,9,12-octadecatrienoyl-sulfoquinovosyldiacylglycerol (2'-18:3(5,9,12)/18:2(9Z,12Z)/16:0) => 2 H2O + 2 Oxidized ferredoxin + 2'-O-all-cis-5,9,12-octadecatrienoyl-sulfoquinovosyldiacylglycerol (2'-18:3(5,9,12)/18:3(9Z,12Z,15Z)/16:0)  (_c)
   Genes: ANIA_04567 or ANIA_10297

150. glyceraldehyde oxidoreductase (NAD)
   2 H+ + Nicotinamide adenine dinucleotide - reduced + (R)-Glycerate <=> D-Glyceraldehyde + H2O + Nicotinamide adenine dinucleotide  (_c)
   Genes: ANIA_04930 or ANIA_04799 or ANIA_039732 or ANIA_11136 or ANIA_08783 or ANIA_08646 or ANIA_11082 or ANIA_05934 or ANIA_11479 or ANIA_05363 or ANIA_05860 or ANIA_02785 or ANIA_06677 or ANIA_10058 or ANIA_00243

151. Alcohol dehydrogenase  glycerol  NADP, EC 1.1.1.2, 1.1.1.21, 1.1.1.372
   D-Glyceraldehyde + H+ + Nicotinamide adenine dinucleotide phosphate - reduced => Glycerol + Nicotinamide adenine dinucleotide phosphate  (_c)
   Genes: ANIA_045579 or ANIA_045190 or ANIA_04393 or ANIA_07341 or ANIA_01209

152. oleate desaturase (18:0/18:2(9Z,12Z))
   2 H+ + O2 + 2 Reduced ferredoxin + phosphatidylethanolamine (18:0/18:1(9Z)) => 2 H2O + 2 Oxidized ferredoxin + phosphatidylethanolamine (18:0/18:2(9Z,12Z))  (_c)
   Genes: ANIA_04567 or ANIA_10297

153. delta5 desaturase (18:0/18:3(5Z,9Z,12Z))
   2 H+ + O2 + 2 Reduced ferredoxin + phosphatidylethanolamine (18:0/18:2(9Z,12Z)) => 2 H2O + 2 Oxidized ferredoxin + phosphatidylethanolamine (18:0/18:3(5Z,9Z,12Z))  (_c)
   Genes: ANIA_04567 or ANIA_10297

154. linoleate desaturase (18:0/18:4(5Z,9Z,12Z,15Z))
   2 H+ + O2 + 2 Reduced ferredoxin + phosphatidylethanolamine (18:0/18:3(5Z,9Z,12Z)) => 2 H2O + 2 Oxidized ferredoxin + phosphatidylethanolamine (18:0/18:4(5Z,9Z,12Z,15Z))  (_c)
   Genes: ANIA_04567 or ANIA_10297

155. oleate desaturase (18:1(11Z)/18:2(9Z,12Z)) (PE)
   2 H+ + O2 + 2 Reduced ferredoxin + phosphatidylethanolamine (18:1(11Z)/18:1(9Z)) => 2 H2O + 2 Oxidized ferredoxin + phosphatidylethanolamine (18:1(11Z)/18:2(9Z,12Z))  (_c)
   Genes: ANIA_04567 or ANIA_10297

156. delta5 desaturase (18:1(11Z)/18:3(5Z,9Z,12Z)) (PE)
   2 H+ + O2 + 2 Reduced ferredoxin + phosphatidylethanolamine (18:1(11Z)/18:2(9Z,12Z)) => 2 H2O + 2 Oxidized ferredoxin + phosphatidylethanolamine (18:1(11Z)/18:3(5Z,9Z,12Z))  (_c)
   Genes: ANIA_04567 or ANIA_10297

157. linoleate desaturase (18:1(11Z)/18:4(5Z,9Z,12Z,15Z)) (PE)
   2 H+ + O2 + 2 Reduced ferredoxin + phosphatidylethanolamine (18:1(11Z)/18:3(5Z,9Z,12Z)) => 2 H2O + 2 Oxidized ferredoxin + phosphatidylethanolamine (18:1(11Z)/18:4(5Z,9Z,12Z,15Z))  (_c)
   Genes: ANIA_04567 or ANIA_10297

158. oleate desaturase (18:1(9Z)/18:2(9Z,12Z)) (PE)
   2 H+ + O2 + 2 Reduced ferredoxin + phosphatidylethanolamine (18:1(9Z)/18:1(9Z)) => 2 H2O + 2 Oxidized ferredoxin + phosphatidylethanolamine (18:1(9Z)/18:2(9Z,12Z))  (_c)
   Genes: ANIA_04567 or ANIA_10297

159. delta5 desaturase (18:1(9Z)/18:3(5Z,9Z,12Z)) (PE)
   2 H+ + O2 + 2 Reduced ferredoxin + phosphatidylethanolamine (18:1(9Z)/18:2(9Z,12Z)) => 2 H2O + 2 Oxidized ferredoxin + phosphatidylethanolamine (18:1(9Z)/18:3(5Z,9Z,12Z))  (_c)
   Genes: ANIA_04567 or ANIA_10297

160. linoleate desaturase (18:1(9Z)/18:4(5Z,9Z,12Z,15Z)) (PE)
   2 H+ + O2 + 2 Reduced ferredoxin + phosphatidylethanolamine (18:1(9Z)/18:3(5Z,9Z,12Z)) => 2 H2O + 2 Oxidized ferredoxin + phosphatidylethanolamine (18:1(9Z)/18:4(5Z,9Z,12Z,15Z))  (_c)
   Genes: ANIA_04567 or ANIA_10297

161. oleate desaturase (18:2(9Z,12Z)/18:3(5Z,9Z,12Z)) (PE)
   2 H+ + O2 + 2 Reduced ferredoxin + phosphatidylethanolamine (18:1(9Z)/18:3(5Z,9Z,12Z)) => 2 H2O + 2 Oxidized ferredoxin + phosphatidylethanolamine (18:2(9Z,12Z)/18:3(5Z,9Z,12Z))  (_c)
   Genes: ANIA_04567 or ANIA_10297

162. Glycerol 3 phosphate dehydrogenase  NAD   mitochondrial, EC 1.1.1.8, 1.1.1.94
   Dihydroxyacetone phosphate + H+ + Nicotinamide adenine dinucleotide - reduced => Glycerol 3-phosphate + Nicotinamide adenine dinucleotide  (_m)
   Genes: ANIA_05090 or ANIA_02079

163. Glycerol 3 phosphate dehydrogenase  FAD   mitochondrial, EC 1.1.5.3, 1.1.99.5
   Flavin adenine dinucleotide oxidized + Glycerol 3-phosphate => Dihydroxyacetone phosphate + Flavin adenine dinucleotide reduced  (_m)
   Genes: ANIA_04053

164. Phosphatidylcholine diacylglycerol acyltransferase
   1 2 Diacylglycerol yeast specific + Phosphatidylcholine yeast specific => 1 Acyl sn glycerol 3 phosphocholine yeast specific + Triglyceride yeast specific  (_c)
   Genes: ANIA_03134

165. Triacylglycerol lipase  yeast specific
   H2O + 0.01 Triglyceride yeast specific => 0.02 Decanoate (n-C10:0) + 0.06 Dodecanoate (n-C12:0) + H+ + 0.27 Hexadecanoate (n-C16:0) + 0.17 Hexadecenoate (n-C16:1) + 0.05 Octadecanoate (n-C18:0) + 0.24 Octadecenoate (n-C18:1) + 0.1 Tetradecanoate (n-C14:0) + 0.01 1 2 Diacylglycerol yeast specific + 0.09 Octadecadienoate n C182  (_c)
   Genes: ANIA_00307 or ANIA_105549

166. Triglycerol synthesis
   0.02 Decanoyl-CoA (n-C10:0CoA) + 0.06 Dodecanoyl-CoA (n-C12:0CoA) + 0.17 Hexadecenoyl-CoA (n-C16:1CoA) + 0.24 Octadecenoyl-CoA (n-C18:1CoA) + 0.27 Palmitoyl-CoA (n-C16:0CoA) + 0.05 Stearoyl-CoA (n-C18:0CoA) + 0.1 Tetradecanoyl-CoA (n-C14:0CoA) + 0.01 1 2 Diacylglycerol yeast specific + 0.09 Octadecynoyl CoA n C182CoA => Coenzyme A + 0.01 Triglyceride yeast specific  (_c)
   Genes: ANIA_105632 or ANIA_06141 or ANIA_06113 or ANIA_01571

167. 5 diphosphoinositol 1 2 3 4 6 pentakisphosphate diphosphohydrolase, EC 3.6.1.52
   H2O + 5 Diphosphoinositol pentakisphosphate => H+ + Phosphate + Myo-Inositol hexakisphosphate  (_c)
   Genes: ANIA_01637

168. 5 diphosphoinositol 1 2 3 4 6 pentakisphosphate synthase, EC 2.7.4.21
   ATP + Myo-Inositol hexakisphosphate => ADP + 5 Diphosphoinositol pentakisphosphate  (_c)
   Genes: ANIA_02146

169. Diphosphoinositol 1 3 4 6 tetrakisphosphate diphosphohydrolase
   H2O + Diphosphoinositol tetrakisphosphate => H+ + Phosphate + 1D myo Inositol 1 3 4 5 6 pentakisphosphate  (_c)
   Genes: ANIA_01637

170. Diphosphoinositol 1 3 4 6 tetrakisphosphate synthase
   ATP + 1D myo Inositol 1 3 4 5 6 pentakisphosphate => ADP + Diphosphoinositol tetrakisphosphate  (_c)
   Genes: ANIA_02146